AGORA2 Escherichia coli 2871950: Glycerophospholipid metabolism (part 2 of 2)
Organism: Escherichia coli 2871950
209 reactions and 69 genes.

- 1-isotetradecanoyl-sn-glycerol 3-phosphate (12-methyl-tridecanoyl, iso-C14) + fa1coa,Iso-C14:0 CoA Isotetradecanoyl-CoA → CoA + H+ + 1,2-diisotetradecanoyl-sn-glycerol 3-phosphate (12-methyl-tridecanoyl, iso-C14) in the cytosol. isotetradecanoyl-1-acylglycerol-3-phosphate O-acyltransferase (EC 2.3.1.51), encoded by EC2871950_RS17390 or WP_000965722.1. MetaNetX MNXR28673.
- CTP + H+ + 1,2-diisotetradecanoyl-sn-glycerol 3-phosphate (12-methyl-tridecanoyl, iso-C14) → CDP-1,2-diisotetradecanoylglycerol (12-methyl-tridecanoyl, iso-C14) + Diphosphate in the cytosol. isotetradecanoyl-phosphatidate cytidylyltransferase (EC 2.7.7.41), encoded by WP_000922437.1 or EC2871950_RS00825. MetaNetX MNXR80503.
- CDP-1,2-diisotetradecanoylglycerol (12-methyl-tridecanoyl, iso-C14) + Glycerol 3-phosphate → CMP + H+ + Phosphatidylglycerophosphate (12-methyltridecanoyl, iso-C14) in the cytosol. isotetradecanoyl-CDPdiacylglycerolsn-glycerol-3-phosphate 3-phosphatidyltransferase (EC 2.7.8.5), encoded by WP_001160187.1 or EC2871950_RS25645. MetaNetX MNXR28718.
- H2O + Phosphatidylglycerophosphate (12-methyltridecanoyl, iso-C14) → Phosphatidylglycerol (12-methyltridecanoyl, iso-C14) + phosphate in the cytosol. isotetradecanoyl-Phosphatidylglycerophosphate phosphohydrolase (EC 3.1.3.27), encoded by (EC2871950_RS02170 or WP_000154068.1) or (EC2871950_RS07235 or WP_001256538.1). MetaNetX MNXR28724.
- CDP-1,2-diisotetradecanoylglycerol (12-methyl-tridecanoyl, iso-C14) + L-serine → CMP + H+ + Phosphatidylserine (12-methyl-tridecanoyl, iso-C14) in the cytosol. isotetradecanoyl-CDPdiacylglycerol-serine O-phosphatidyltransferase (EC 2.7.8.8), encoded by EC2871950_RS14680. MetaNetX MNXR28685.
- H+ + Phosphatidylserine (12-methyl-tridecanoyl, iso-C14) → CO2 + Phosphatidylethanolamine (12-methyl-tridecanoyl, iso-C14) in the cytosol. isotetradecanoyl-phosphatidylserine decarboxylase (EC 4.1.1.65), encoded by EC2871950_RS23595. MetaNetX MNXR28691.
- Glycerol 3-phosphate + H+ + fa3coa,Iso-C15:0 CoA Isopentadecanoyl-CoA → 1-isopentadecanoyl-sn-glycerol 3-phosphate (13-methyl-tetradecanoyl, iso-C15) + CoA in the cytosol. isopentadecanoyl-glycerol-3-phosphate O-acyltransferase (EC 2.3.1.15), encoded by (WP_001272796.1 or EC2871950_RS22940) or (EC2871950_RS17605 and EC2871950_RS05770). MetaNetX MNXR28665.
- 1-isopentadecanoyl-sn-glycerol 3-phosphate (13-methyl-tetradecanoyl, iso-C15) + fa3coa,Iso-C15:0 CoA Isopentadecanoyl-CoA → CoA + H+ + 1,2-diisopentadecanoyl-sn-glycerol 3-phosphate (13-methyl-tetradecanoyl, iso-C15) in the cytosol. isopentadecanoyl-1-acylglycerol-3-phosphate O-acyltransferase (EC 2.3.1.51), encoded by WP_000965722.1 or EC2871950_RS17390. MetaNetX MNXR28674.
- CTP + H+ + 1,2-diisopentadecanoyl-sn-glycerol 3-phosphate (13-methyl-tetradecanoyl, iso-C15) → CDP-1,2-diisopentadecanoylglycerol (13-methyl-tetradecanoyl, iso-C15) + Diphosphate in the cytosol. isopentadecanoyl-phosphatidate cytidylyltransferase (EC 2.7.7.41), encoded by EC2871950_RS00825 or WP_000922437.1. MetaNetX MNXR80504.
- CDP-1,2-diisopentadecanoylglycerol (13-methyl-tetradecanoyl, iso-C15) + Glycerol 3-phosphate → CMP + H+ + Phosphatidylglycerophosphate (13-methyltetradecanoyl, iso-C15) in the cytosol. isopentadecanoyl-CDPdiacylglycerolsn-glycerol-3-phosphate 3-phosphatidyltransferase (EC 2.7.8.5), encoded by WP_001160187.1 or EC2871950_RS25645. MetaNetX MNXR28719.
- H2O + Phosphatidylglycerophosphate (13-methyltetradecanoyl, iso-C15) → Phosphatidylglycerol (13-methyltetradecanoyl, iso-C15) + phosphate in the cytosol. isopentadecanoyl-Phosphatidylglycerophosphate phosphohydrolase (EC 3.1.3.27), encoded by (WP_000154068.1 or EC2871950_RS02170) or (EC2871950_RS07235 or WP_001256538.1). MetaNetX MNXR28725.
- CDP-1,2-diisopentadecanoylglycerol (13-methyl-tetradecanoyl, iso-C15) + L-serine → CMP + H+ + Phosphatidylserine (13-methyl-tetradecanoyl, iso-C15) in the cytosol. isopentadecanoyl-CDPdiacylglycerol-serine O-phosphatidyltransferase (EC 2.7.8.8), encoded by EC2871950_RS14680. MetaNetX MNXR28686.
- H+ + Phosphatidylserine (13-methyl-tetradecanoyl, iso-C15) → CO2 + Phosphatidylethanolamine (13-methyl-tetradecanoyl, iso-C15) in the cytosol. isopentadecanoyl-phosphatidylserine decarboxylase (EC 4.1.1.65), encoded by EC2871950_RS23595. MetaNetX MNXR28692.
- Glycerol 3-phosphate + H+ + fa6coa,Iso-C16:0 CoA Isohexadecanoyl-CoA → 1-isohexadecanoyl-sn-glycerol 3-phosphate (14-methyl-pentadecanoyl, iso-C16) + CoA in the cytosol. isohexadecanoyl-glycerol-3-phosphate O-acyltransferase (EC 2.3.1.15), encoded by (EC2871950_RS22940 or WP_001272796.1) or (EC2871950_RS17605 and EC2871950_RS05770). MetaNetX MNXR28667.
- 1-isohexadecanoyl-sn-glycerol 3-phosphate (14-methyl-pentadecanoyl, iso-C16) + fa6coa,Iso-C16:0 CoA Isohexadecanoyl-CoA → CoA + H+ + 1,2-diisohexadecanoyl-sn-glycerol 3-phosphate (14-methyl-pentadecanoyl, iso-C16) in the cytosol. isohexadecanoyl-1-acylglycerol-3-phosphate O-acyltransferase (EC 2.3.1.51), encoded by WP_000965722.1 or EC2871950_RS17390. MetaNetX MNXR28676.
- CTP + H+ + 1,2-diisohexadecanoyl-sn-glycerol 3-phosphate (14-methyl-pentadecanoyl, iso-C16) → CDP-1,2-diisohexadecanoylglycerol (14-methyl-pentadecanoyl, iso-C16) + Diphosphate in the cytosol. isohexadecanoyl-phosphatidate cytidylyltransferase (EC 2.7.7.41), encoded by EC2871950_RS00825 or WP_000922437.1. MetaNetX MNXR80506.
- CDP-1,2-diisohexadecanoylglycerol (14-methyl-pentadecanoyl, iso-C16) + Glycerol 3-phosphate → CMP + H+ + Phosphatidylglycerophosphate (14-methylpentadecanoyl, iso-C16) in the cytosol. isohexadecanoyl-CDPdiacylglycerolsn-glycerol-3-phosphate 3-phosphatidyltransferase (EC 2.7.8.5), encoded by WP_001160187.1 or EC2871950_RS25645. MetaNetX MNXR28721.
- H2O + Phosphatidylglycerophosphate (14-methylpentadecanoyl, iso-C16) → Phosphatidylglycerol (14-methylpentadecanoyl, iso-C16) + phosphate in the cytosol. isohexadecanoyl-Phosphatidylglycerophosphate phosphohydrolase (EC 3.1.3.27), encoded by (WP_000154068.1 or EC2871950_RS02170) or (WP_001256538.1 or EC2871950_RS07235). MetaNetX MNXR28727.
- CDP-1,2-diisohexadecanoylglycerol (14-methyl-pentadecanoyl, iso-C16) + L-serine → CMP + H+ + Phosphatidylserine (14-methyl-pentadecanoyl, iso-C16) in the cytosol. isohexadecanoyl-CDPdiacylglycerol-serine O-phosphatidyltransferase (EC 2.7.8.8), encoded by EC2871950_RS14680. MetaNetX MNXR28688.
- H+ + Phosphatidylserine (14-methyl-pentadecanoyl, iso-C16) → CO2 + Phosphatidylethanolamine (14-methyl-pentadecanoyl, iso-C16) in the cytosol. isohexadecanoyl-phosphatidylserine decarboxylase (EC 4.1.1.65), encoded by EC2871950_RS23595. MetaNetX MNXR28694.
- Glycerol 3-phosphate + fa11coa, Iso-C17:0 CoA Isoheptadecanoyl-CoA → 1-isoheptadecanoyl-sn-glycerol 3-phosphate (15-methyl-hexadecanoyl, iso-C17) + CoA in the cytosol. isoheptadecanoyl-glycerol-3-phosphate O-acyltransferase (EC 2.3.1.15), encoded by (EC2871950_RS22940 or WP_001272796.1) or (EC2871950_RS17605 and EC2871950_RS05770). MetaNetX MNXR28662.
- 1-isoheptadecanoyl-sn-glycerol 3-phosphate (15-methyl-hexadecanoyl, iso-C17) + fa11coa, Iso-C17:0 CoA Isoheptadecanoyl-CoA → CoA + 1,2-diisoheptadecanoyl-sn-glycerol 3-phosphate (15-methyl-hexadecanoyl, iso-C17) in the cytosol. isoheptadecanoyl-1-acylglycerol-3-phosphate O-acyltransferase (EC 2.3.1.51), encoded by EC2871950_RS17390 or WP_000965722.1. MetaNetX MNXR28672.
- CTP + H+ + 1,2-diisoheptadecanoyl-sn-glycerol 3-phosphate (15-methyl-hexadecanoyl, iso-C17) → CDP-1,2-diisoheptadecanoylglycerol (15-methyl-hexadecanoyl, iso-C17) + Diphosphate in the cytosol. isoheptadecanoyl-phosphatidate cytidylyltransferase (EC 2.7.7.41), encoded by WP_000922437.1 or EC2871950_RS00825. MetaNetX MNXR80501.
- CDP-1,2-diisoheptadecanoylglycerol (15-methyl-hexadecanoyl, iso-C17) + Glycerol 3-phosphate → CMP + H+ + Phosphatidylglycerophosphate (15-methyl-hexadecanoyl, iso-C17) in the cytosol. isoheptadecanoyl-CDPdiacylglycerolsn-glycerol-3-phosphate 3-phosphatidyltransferase (EC 2.7.8.5), encoded by WP_001160187.1 or EC2871950_RS25645. MetaNetX MNXR28716.
- H2O + Phosphatidylglycerophosphate (15-methyl-hexadecanoyl, iso-C17) → Phosphatidylglycerol (15-methyl-hexadecanoyl, iso-C17) + phosphate in the cytosol. isoheptadecanoyl-Phosphatidylglycerophosphate phosphohydrolase (EC 3.1.3.27), encoded by (EC2871950_RS02170 or WP_000154068.1) or (EC2871950_RS07235 or WP_001256538.1). MetaNetX MNXR28722.
- CDP-1,2-diisoheptadecanoylglycerol (15-methyl-hexadecanoyl, iso-C17) + L-serine → CMP + H+ + Phosphatidylserine (15-methyl-hexadecanoyl, iso-C17) in the cytosol. isoheptadecanoyl-CDPdiacylglycerol-serine O-phosphatidyltransferase (EC 2.7.8.8), encoded by EC2871950_RS14680. MetaNetX MNXR28683.
- H+ + Phosphatidylserine (15-methyl-hexadecanoyl, iso-C17) → CO2 + Phosphatidylethanolamine (15-methyl-hexadecanoyl, iso-C17) in the cytosol. isoheptadecanoyl-phosphatidylserine decarboxylase (EC 4.1.1.65), encoded by EC2871950_RS23595. MetaNetX MNXR28689.
- CTP + Glycerol 3-phosphate + H+ → CDPglycerol + Diphosphate in the cytosol. glycerol-3-phosphate cytidylyltransferase (EC 2.7.7.39), encoded by WP_000859525.1 or EC2871950_RS01215. MetaNetX MNXR99874.
- Glycerol 3-phosphate + NAD+ ⇌ Dihydroxyacetone phosphate + H+ + NADH in the cytosol. Glycerol-3-Phosphate Dehydrogenase (NAD) (EC 1.1.1.94), encoded by EC2871950_RS20455 or EC2871950_RS20455. MetaNetX MNXR2438.
- Dihydroxyacetone phosphate + H2O → glycerone + phosphate in the cytosol. Alkaline Phosphatase (EC 3.1.3.1), encoded by EC2871950_RS01990 or WP_001351635.1. MetaNetX MNXR662.
- Acyl coenzyme A + Dihydroxyacetone phosphate ⇌ 1-acylglycerone 3-phosphate(2-) + CoA + H+ in the cytosol. Acyl-CoA:glycerone-phosphate O-acyltransferase, encoded by WP_001122777.1 or EC2871950_RS22780.
- Glycerol 3-phosphate + NADP+ → Dihydroxyacetone phosphate + H+ + NADPH in the cytosol. glycerol-3-phosphate dehydrogenase (NADP) (EC 1.1.1.94), encoded by EC2871950_RS20455 or EC2871950_RS20455. Rhea 11099; KEGG R00844; MetaNetX MNXR99877.
- Glycerol 3-phosphate + Ubiquinone-8 → Dihydroxyacetone phosphate + Ubiquinol-8 in the cytosol. glycerol-3-phosphate dehydrogenase (ubiquinone-8) (EC 1.1.99.5), encoded by (WP_000448136.1 or EC2871950_RS19460) or ((EC2871950_RS12635 or WP_000857257.1) and (EC2871950_RS12640 or WP_001209928.1)). MetaNetX MNXR69074.
- Glycerol 3-phosphate + Menaquinone 8 → Dihydroxyacetone phosphate + Menaquinol 8 in the cytosol. glycerol-3-phosphate dehydrogenase (menaquinone-8) (EC 1.1.99.5), encoded by (EC2871950_RS19460 or WP_000448136.1) or ((WP_000857257.1 or EC2871950_RS12635) and (WP_001209928.1 or EC2871950_RS12640)). MetaNetX MNXR26706.
- 2-Demethylmenaquinone 8 + Glycerol 3-phosphate → 2-Demethylmenaquinol 8 + Dihydroxyacetone phosphate in the cytosol. glycerol-3-phosphate dehydrogenase (demethylmenaquinone-8) (EC 1.1.99.5), encoded by (EC2871950_RS19460 or WP_000448136.1) or ((WP_001209928.1 or EC2871950_RS12640) and (EC2871950_RS12635 or WP_000857257.1)). MetaNetX MNXR69075.
- FAD + Glycerol 3-phosphate → Dihydroxyacetone phosphate + FADH2 in the cytosol. glycerol 3 phosphate dehydrogenase FAD irreversible, encoded by (EC2871950_RS12640 or WP_001209928.1) or (EC2871950_RS19460 or WP_000448136.1) or (WP_000857257.1 or EC2871950_RS12635).
- CDP-1,2-ditetradecanoylglycerol + L-serine → CMP + H+ + phosphatidylserine (ditetradecanoyl, n-C14:0) in the cytosol. Phosphatidylserine syntase (n-C14:0) (EC 2.7.8.8), encoded by EC2871950_RS14680. MetaNetX MNXR69813.
- H+ + phosphatidylserine (ditetradecanoyl, n-C14:0) → CO2 + phosphatidylethanolamine (ditetradecanoyl, n-C14:0) in the cytosol. Phosphatidylserine decarboxylase (n-C14:0) (EC 4.1.1.65), encoded by EC2871950_RS23595. MetaNetX MNXR69802.
- N-Acyl-L-amino acid + H2O ⇌ R total + H+ + L-2-Amino acid in the cytosol. N-Acyl-L-amino-acid amidohydrolase, encoded by WP_001706471.1.
- 2 H2O + Phosphatidylcholine ⇌ R total 2 position + R total + sn-Glycero-3-phosphocholine + 2 H+ in the cytosol. 2-Lysophosphatidylcholine acylhydrolase, encoded by WP_000338799.1.
- 2-Acyl-sn-glycero-3-phosphoethanolamine + H2O ⇌ R total + sn-Glycero-3-phosphoethanolamine in the cytosol. L-2-Lysophosphatidylethanolamine aldehydohydrolase, encoded by WP_000338799.1.
- sn-Glycero-3-phosphoethanolamine + H2O → Ethanolamine + Glycerol 3-phosphate + H+ in the cytosol. Glycerophosphodiester phosphodiesterase (Glycerophosphoethanolamine) (EC 3.1.4.46), encoded by (WP_000073599.1 or WP_000779105.1 or EC2871950_RS19560) or EC2871950_RS12625. MetaNetX MNXR2803.
- sn-Glycero-3-phosphocholine + H2O → Choline + Glycerol 3-phosphate + H+ in the cytosol. Glycerophosphodiester Phosphodiesterase (Glycerophosphocholine) (EC 3.1.4.2, 3.1.4.46), encoded by (EC2871950_RS19560 or WP_000779105.1 or WP_000073599.1) or EC2871950_RS12625. Rhea 16064; KEGG R01030; MetaNetX MNXR100410.
- Choline + NADP+ ⇌ betaine aldehyde + H+ + NADPH in the cytosol. Choline dehydrogenase (NADP), encoded by WP_000737356.1 or EC2871950_RS07025 or EC2871950_RS24155 or WP_001058802.1 or EC2871950_RS20325 or EC2871950_RS08000.
- ATP + CoA + Pimelate → AMP + Pimeloyl-CoA + Diphosphate in the cytosol. 6-carboxyhexanoate-CoA ligase (EC 6.2.1.14), no gene assigned. MetaNetX MNXR1141.
- 1,2-Diacyl-sn-glycerol (didodecanoyl, n-C12:0) + ATP → ADP + H+ + 1,2-didodecanoyl-sn-glycerol 3-phosphate in the cytosol. diacylglycerol kinase (n-C12:0) (EC 2.7.1.107), encoded by WP_000002907.1 or EC2871950_RS22945. MetaNetX MNXR94179.
- 1,2-Diacyl-sn-glycerol (ditetradecanoyl, n-C14:0) + ATP → ADP + H+ + 1,2-ditetradecanoyl-sn-glycerol 3-phosphate in the cytosol. diacylglycerol kinase (n-C14:0) (EC 2.7.1.107), encoded by WP_000002907.1 or EC2871950_RS22945. MetaNetX MNXR94180.
- 1,2-Diacyl-sn-glycerol (ditetradec-7-enoyl, n-C14:1) + ATP → ADP + H+ + 1,2-ditetradec-7-enoyl-sn-glycerol 3-phosphate in the cytosol. diacylglycerol kinase (n-C14:1) (EC 2.7.1.107), encoded by EC2871950_RS22945 or WP_000002907.1. MetaNetX MNXR94181.
- 1,2-Diacyl-sn-glycerol (dihexadecanoyl, n-C16:0) + ATP → ADP + H+ + 1,2-dihexadecanoyl-sn-glycerol 3-phosphate in the cytosol. diacylglycerol kinase (n-C16:0) (EC 2.7.1.107), encoded by WP_000002907.1 or EC2871950_RS22945. MetaNetX MNXR82117.
- 1,2-Diacyl-sn-glycerol (dihexadec-9-enoyl, n-C16:1) + ATP → ADP + H+ + 1,2-dihexadec-9-enoyl-sn-glycerol 3-phosphate in the cytosol. diacylglycerol kinase (n-C16:1) (EC 2.7.1.107), encoded by WP_000002907.1 or EC2871950_RS22945. MetaNetX MNXR94182.
- 1,2-Diacyl-sn-glycerol (dioctadecanoyl, n-C18:0) + ATP → ADP + H+ + 1,2-dioctadecanoyl-sn-glycerol 3-phosphate in the cytosol. diacylglycerol kinase (n-C18:0) (EC 2.7.1.107), encoded by WP_000002907.1 or EC2871950_RS22945. MetaNetX MNXR94183.
- 1,2-Diacyl-sn-glycerol (dioctadec-11-enoyl, n-C18:1) + ATP → ADP + H+ + 1,2-dioctadec-11-enoyl-sn-glycerol 3-phosphate in the cytosol. diacylglycerol kinase (n-C18:1) (EC 2.7.1.107), encoded by EC2871950_RS22945 or WP_000002907.1. MetaNetX MNXR94184.
- (2-Aminoethyl)phosphonate + CTP + H+ → CMP-2-aminoethylphosphonate + Diphosphate in the cytosol. Ethanolamine-Phosphate Cytidylyltransferase (EC 2.7.7.14), encoded by EC2871950_RS03105.
- 2-Acyl-Sn-Glycero-3-Phosphocholine + H2O → R total + sn-Glycero-3-phosphocholine + H+ in the cytosol. 2-Acyl-sn-glycero-3-phosphocholine acylhydrolase, encoded by WP_000338799.1.
- cholesterol + Phosphatidylcholine → lysophosphatidylcholine + cholesterol ester in the cytosol. Phosphatidylcholine:Sterol O-Acyltransferase (EC 2.3.1.43), encoded by WP_000118826.1 or EC2871950_RS03930. Rhea 21207; KEGG R02114.
- H2O + lysophosphatidylcholine → R total + sn-Glycero-3-phosphocholine + H+ in the cytosol. Lysophospholipase, encoded by WP_000338799.1. MetaNetX MNXR101122.
- 2-Acyl-Sn-Glycero-3-Phosphocholine ⇌ lysophosphatidylcholine in the cytosol. Lysolecithin 2,3-acylmutase, encoded by EC2871950_RS18205 or WP_001433735.1.
- 1,2-Dianteisoheptadecanoyl-sn-glycerol + ATP → ADP + H+ + 1,2-dianteisoheptadecanoyl-sn-glycerol 3-phosphate (14-methyl-hexadecanoyl, anteiso-C17) in the cytosol. anteisoheptadecanoyl-Diacylglycerol kinase (EC 2.7.1.107), encoded by WP_000002907.1 or EC2871950_RS22945. MetaNetX MNXR28711.
- 1,2-Dianteisopentadecanoyl-sn-glycerol + ATP → ADP + H+ + 1,2-dianteisopentadecanoyl-sn-glycerol 3-phosphate (12-methyl-tetradecanoyl, anteiso-C15) in the cytosol. anteisopentadecanoyl-Diacylglycerol kinase (EC 2.7.1.107), encoded by WP_000002907.1 or EC2871950_RS22945. MetaNetX MNXR28714.
- 1,2-Diisoheptadecanoyl-sn-glycerol + ATP → ADP + H+ + 1,2-diisoheptadecanoyl-sn-glycerol 3-phosphate (15-methyl-hexadecanoyl, iso-C17) in the cytosol. isoheptadecanoyl-Diacylglycerol kinase (EC 2.7.1.107), encoded by WP_000002907.1 or EC2871950_RS22945. MetaNetX MNXR28710.
- 1,2-Diisohexadecanoyl-sn-glycerol + ATP → ADP + H+ + 1,2-diisohexadecanoyl-sn-glycerol 3-phosphate (14-methyl-pentadecanoyl, iso-C16) in the cytosol. isohexadecanoyl-Diacylglycerol kinase (EC 2.7.1.107), encoded by EC2871950_RS22945 or WP_000002907.1. MetaNetX MNXR28715.
- 1,2-Diisopentadecanoyl-sn-glycerol + ATP → ADP + H+ + 1,2-diisopentadecanoyl-sn-glycerol 3-phosphate (13-methyl-tetradecanoyl, iso-C15) in the cytosol. isopentadecanoyl-Diacylglycerol kinase (EC 2.7.1.107), encoded by WP_000002907.1 or EC2871950_RS22945. MetaNetX MNXR28713.
- 1,2-Diisotetradecanoyl-sn-glycerol + ATP → ADP + H+ + 1,2-diisotetradecanoyl-sn-glycerol 3-phosphate (12-methyl-tridecanoyl, iso-C14) in the cytosol. isotetradecanoyl-Diacylglycerol kinase (EC 2.7.1.107), encoded by EC2871950_RS22945 or WP_000002907.1. MetaNetX MNXR28712.
- 1-Acyl-sn-glycero-3-phosphoethanolamine (n-C12:0) + H2O → laurate + sn-Glycero-3-phosphoethanolamine + H+ in the cytosol. Lysophospholipase L1 (2-acylglycerophosphoethanolamine, n-C12:0) (EC 3.1.1.5), encoded by EC2871950_RS21830 or WP_000487640.1. MetaNetX MNXR94194.
- 1-Acyl-sn-glycero-3-phosphoethanolamine (n-C14:0) + H2O → sn-Glycero-3-phosphoethanolamine + H+ + tetradecanoate (n-C14:0) in the cytosol. Lysophospholipase L1 (2-acylglycerophosphoethanolamine, n-C14:0) (EC 3.1.1.5), encoded by EC2871950_RS21830 or WP_000487640.1. MetaNetX MNXR3277.
- 1-Acyl-sn-glycero-3-phosphoethanolamine (n-C14:1) + H2O → sn-Glycero-3-phosphoethanolamine + H+ + tetradecenoate (n-C14:1) in the cytosol. Lysophospholipase L1 (2-acylglycerophosphoethanolamine, n-C14:1) (EC 3.1.1.5), encoded by WP_000487640.1 or EC2871950_RS21830. MetaNetX MNXR94195.
- 1-Acyl-sn-glycero-3-phosphoethanolamine (n-C16:0) + H2O → sn-Glycero-3-phosphoethanolamine + H+ + Hexadecanoate (n-C16:0) in the cytosol. Lysophospholipase L1 (2-acylglycerophosphoethanolamine, n-C16:0) (EC 3.1.1.5), encoded by EC2871950_RS21830 or WP_000487640.1. MetaNetX MNXR3279.
- 1-Acyl-sn-glycero-3-phosphoethanolamine (n-C16:1) + H2O → sn-Glycero-3-phosphoethanolamine + H+ + Hexadecenoate (n-C16:1) in the cytosol. Lysophospholipase L1 (2-acylglycerophosphoethanolamine, n-C16:1) (EC 3.1.1.5), encoded by EC2871950_RS21830 or WP_000487640.1. MetaNetX MNXR94196.
- 1-Acyl-sn-glycero-3-phosphoethanolamine (n-C18:0) + H2O → sn-Glycero-3-phosphoethanolamine + H+ + octadecanoate (n-C18:0) in the cytosol. Lysophospholipase L1 (2-acylglycerophosphoethanolamine, n-C18:0) (EC 3.1.1.5), encoded by WP_000487640.1 or EC2871950_RS21830. MetaNetX MNXR80382.
- 1-Acyl-sn-glycero-3-phosphoethanolamine (n-C18:1) + H2O → sn-Glycero-3-phosphoethanolamine + H+ + octadecenoate (n-C18:1) in the cytosol. Lysophospholipase L1 (2-acylglycerophosphoethanolamine, n-C18:1) (EC 3.1.1.5), encoded by EC2871950_RS21830 or WP_000487640.1. MetaNetX MNXR80383.
- 1-Acyl-sn-glycero-3-phosphoglycerol (n-C12:0) + H2O → laurate + Glycerophosphoglycerol + H+ in the cytosol. Lysophospholipase L1 (2-acylglycerophosphoglycerol, n-C12:0) (EC 3.1.1.5), encoded by EC2871950_RS21830 or WP_000487640.1. MetaNetX MNXR94197.
- Glycerophosphoglycerol + H2O → Glycerol 3-phosphate + Glycerol + H+ in the cytosol. Glycerophosphodiester phosphodiesterase (Glycerophosphoglycerol) (EC 3.1.4.46), encoded by (WP_000073599.1 or WP_000779105.1 or EC2871950_RS19560) or EC2871950_RS12625. MetaNetX MNXR69183.
- 1-Acyl-sn-glycero-3-phosphoglycerol (n-C14:0) + H2O → Glycerophosphoglycerol + H+ + tetradecanoate (n-C14:0) in the cytosol. Lysophospholipase L1 (2-acylglycerophosphoglycerol, n-C14:0) (EC 3.1.1.5), encoded by WP_000487640.1 or EC2871950_RS21830. MetaNetX MNXR94198.
- 1-Acyl-sn-glycero-3-phosphoglycerol (n-C14:1) + H2O → Glycerophosphoglycerol + H+ + tetradecenoate (n-C14:1) in the cytosol. Lysophospholipase L1 (2-acylglycerophosphoglycerol, n-C14:1) (EC 3.1.1.5), encoded by EC2871950_RS21830 or WP_000487640.1. MetaNetX MNXR94199.
- 1-Acyl-sn-glycero-3-phosphoglycerol (n-C16:0) + H2O → Glycerophosphoglycerol + H+ + Hexadecanoate (n-C16:0) in the cytosol. Lysophospholipase L1 (2-acylglycerophosphoglycerol, n-C16:0) (EC 3.1.1.5), encoded by EC2871950_RS21830 or WP_000487640.1. MetaNetX MNXR94200.
- 1-Acyl-sn-glycero-3-phosphoglycerol (n-C16:1) + H2O → Glycerophosphoglycerol + H+ + Hexadecenoate (n-C16:1) in the cytosol. Lysophospholipase L1 (2-acylglycerophosphoglycerol, n-C16:1) (EC 3.1.1.5), encoded by WP_000487640.1 or EC2871950_RS21830. MetaNetX MNXR94201.
- 1-Acyl-sn-glycero-3-phosphoglycerol (n-C18:0) + H2O → Glycerophosphoglycerol + H+ + octadecanoate (n-C18:0) in the cytosol. Lysophospholipase L1 (2-acylglycerophosphoglycerol, n-C18:0) (EC 3.1.1.5), encoded by WP_000487640.1 or EC2871950_RS21830. MetaNetX MNXR94202.
- 1-Acyl-sn-glycero-3-phosphoglycerol (n-C18:1) + H2O → Glycerophosphoglycerol + H+ + octadecenoate (n-C18:1) in the cytosol. Lysophospholipase L1 (2-acylglycerophosphoglycerol, n-C18:1) (EC 3.1.1.5), encoded by EC2871950_RS21830 or WP_000487640.1. MetaNetX MNXR69346.
- 2-dodecanoyl-sn-glycerol 3-phosphate + H2O → laurate + Glycerol 3-phosphate + 2 H+ in the cytosol. Lysophospholipase L2 (2-acylglycerophosphotidate, n-C12:0) (EC 3.1.1.5), encoded by WP_000487640.1 or EC2871950_RS21830. MetaNetX MNXR69347.
- 2-tetradecanoyl-sn-glycerol 3-phosphate + H2O → Glycerol 3-phosphate + 2 H+ + tetradecanoate (n-C14:0) in the cytosol. Lysophospholipase L2 (2-acylglycerophosphotidate, n-C14:0) (EC 3.1.1.5), encoded by WP_000487640.1 or EC2871950_RS21830. MetaNetX MNXR69348.
- 2-tetradec-7-enoyl-sn-glycerol 3-phosphate + H2O → Glycerol 3-phosphate + 2 H+ + tetradecenoate (n-C14:1) in the cytosol. Lysophospholipase L2 (2-acylglycerophosphotidate, n-C14:1) (EC 3.1.1.5), encoded by WP_000487640.1 or EC2871950_RS21830. MetaNetX MNXR69349.
- 2-hexadecanoyl-sn-glycerol 3-phosphate + H2O → Glycerol 3-phosphate + 2 H+ + Hexadecanoate (n-C16:0) in the cytosol. Lysophospholipase L2 (2-acylglycerophosphotidate, n-C16:0) (EC 3.1.1.5), encoded by EC2871950_RS21830 or WP_000487640.1. MetaNetX MNXR83224.
- 2-hexadec-9-enoyl-sn-glycerol 3-phosphate + H2O → Glycerol 3-phosphate + 2 H+ + Hexadecenoate (n-C16:1) in the cytosol. Lysophospholipase L2 (2-acylglycerophosphotidate, n-C16:1) (EC 3.1.1.5), encoded by EC2871950_RS21830 or WP_000487640.1. MetaNetX MNXR80385.
- 2-octadecanoyl-sn-glycerol 3-phosphate + H2O → Glycerol 3-phosphate + 2 H+ + octadecanoate (n-C18:0) in the cytosol. Lysophospholipase L2 (2-acylglycerophosphotidate, n-C18:0) (EC 3.1.1.5), encoded by WP_000487640.1 or EC2871950_RS21830. MetaNetX MNXR83225.
- 2-octadec-11-enoyl-sn-glycerol 3-phosphate + H2O → Glycerol 3-phosphate + 2 H+ + octadecenoate (n-C18:1) in the cytosol. Lysophospholipase L2 (2-acylglycerophosphotidate, n-C18:1) (EC 3.1.1.5), encoded by WP_000487640.1 or EC2871950_RS21830. MetaNetX MNXR69352.
- 2-Acyl-sn-glycero-3-phosphoethanolamine (n-C12:0) + H2O → laurate + sn-Glycero-3-phosphoethanolamine + H+ in the cytosol. Lysophospholipase L2 (2-acylglycerophosphoethanolamine, n-C12:0) (EC 3.1.1.5), encoded by WP_000487640.1 or EC2871950_RS21830. MetaNetX MNXR94217.
- 2-Acyl-sn-glycero-3-phosphoethanolamine (n-C14:0) + H2O → sn-Glycero-3-phosphoethanolamine + H+ + tetradecanoate (n-C14:0) in the cytosol. Lysophospholipase L2 (2-acylglycerophosphoethanolamine, n-C14:0) (EC 3.1.1.5), encoded by EC2871950_RS21830 or WP_000487640.1. MetaNetX MNXR3312.
- 2-Acyl-sn-glycero-3-phosphoethanolamine (n-C14:1) + H2O → sn-Glycero-3-phosphoethanolamine + H+ + tetradecenoate (n-C14:1) in the cytosol. Lysophospholipase L2 (2-acylglycerophosphoethanolamine, n-C14:1) (EC 3.1.1.5), encoded by WP_000487640.1 or EC2871950_RS21830. MetaNetX MNXR94218.
- 2-Acyl-sn-glycero-3-phosphoethanolamine (n-C16:0) + H2O → sn-Glycero-3-phosphoethanolamine + H+ + Hexadecanoate (n-C16:0) in the cytosol. Lysophospholipase L2 (2-acylglycerophosphoethanolamine, n-C16:0) (EC 3.1.1.5), encoded by WP_000487640.1 or EC2871950_RS21830. MetaNetX MNXR69370.
- 2-Acyl-sn-glycero-3-phosphoethanolamine (n-C16:1) + H2O → sn-Glycero-3-phosphoethanolamine + H+ + Hexadecenoate (n-C16:1) in the cytosol. Lysophospholipase L2 (2-acylglycerophosphoethanolamine, n-C16:1) (EC 3.1.1.5), encoded by WP_000487640.1 or EC2871950_RS21830. MetaNetX MNXR94219.
- 2-Acyl-sn-glycero-3-phosphoethanolamine (n-C18:0) + H2O → sn-Glycero-3-phosphoethanolamine + H+ + octadecanoate (n-C18:0) in the cytosol. Lysophospholipase L2 (2-acylglycerophosphoethanolamine, n-C18:0) (EC 3.1.1.5), encoded by EC2871950_RS21830 or WP_000487640.1. MetaNetX MNXR69371.
- 2-Acyl-sn-glycero-3-phosphoethanolamine (n-C18:1) + H2O → sn-Glycero-3-phosphoethanolamine + H+ + octadecenoate (n-C18:1) in the cytosol. Lysophospholipase L2 (2-acylglycerophosphoethanolamine, n-C18:1) (EC 3.1.1.5), encoded by WP_000487640.1 or EC2871950_RS21830. MetaNetX MNXR94220.
- 2-Acyl-sn-glycero-3-phosphoglycerol (n-C12:0) + H2O → laurate + Glycerophosphoglycerol + H+ in the cytosol. Lysophospholipase L2 (2-acylglycerophosphoglycerol, n-C12:0) (EC 3.1.1.5), encoded by WP_000487640.1 or EC2871950_RS21830. MetaNetX MNXR94221.
- 2-Acyl-sn-glycero-3-phosphoglycerol (n-C14:0) + H2O → Glycerophosphoglycerol + H+ + tetradecanoate (n-C14:0) in the cytosol. Lysophospholipase L2 (2-acylglycerophosphoglycerol, n-C14:0) (EC 3.1.1.5), encoded by EC2871950_RS21830 or WP_000487640.1. MetaNetX MNXR94222.
- 2-Acyl-sn-glycero-3-phosphoglycerol (n-C14:1) + H2O → Glycerophosphoglycerol + H+ + tetradecenoate (n-C14:1) in the cytosol. Lysophospholipase L2 (2-acylglycerophosphoglycerol, n-C14:1) (EC 3.1.1.5), encoded by EC2871950_RS21830 or WP_000487640.1. MetaNetX MNXR94223.
- 2-Acyl-sn-glycero-3-phosphoglycerol (n-C16:0) + H2O → Glycerophosphoglycerol + H+ + Hexadecanoate (n-C16:0) in the cytosol. Lysophospholipase L2 (2-acylglycerophosphoglycerol, n-C16:0) (EC 3.1.1.5), encoded by WP_000487640.1 or EC2871950_RS21830. MetaNetX MNXR94224.
- 2-Acyl-sn-glycero-3-phosphoglycerol (n-C16:1) + H2O → Glycerophosphoglycerol + H+ + Hexadecenoate (n-C16:1) in the cytosol. Lysophospholipase L2 (2-acylglycerophosphoglycerol, n-C16:1) (EC 3.1.1.5), encoded by WP_000487640.1 or EC2871950_RS21830. MetaNetX MNXR94225.
- 2-Acyl-sn-glycero-3-phosphoglycerol (n-C18:0) + H2O → Glycerophosphoglycerol + H+ + octadecanoate (n-C18:0) in the cytosol. Lysophospholipase L2 (2-acylglycerophosphoglycerol, n-C18:0) (EC 3.1.1.5), encoded by EC2871950_RS21830 or WP_000487640.1. MetaNetX MNXR94226.
- 2-Acyl-sn-glycero-3-phosphoglycerol (n-C18:1) + H2O → Glycerophosphoglycerol + H+ + octadecenoate (n-C18:1) in the cytosol. Lysophospholipase L2 (2-acylglycerophosphoglycerol, n-C18:1) (EC 3.1.1.5), encoded by EC2871950_RS21830 or WP_000487640.1. MetaNetX MNXR94227.
- H2O + Serine phosphoethanolamine ⇌ O-phosphonatoethanaminium(1-) + H+ + L-serine in the cytosol. Serine-phosphoethanolamine ethanolaminephosphohydrolase, encoded by EC2871950_RS17460.
- CTP + O-phosphonatoethanaminium(1-) + H+ → CDP-ethanolamine(1-) + Diphosphate in the cytosol. Phosphoethanolamine Cytidyltransferase (EC 2.7.7.14), encoded by EC2871950_RS03105. Rhea 24595; KEGG R02038; MetaNetX MNXR102498.
- 1-alkyl 2-acylglycerol + CDP-ethanolamine(1-) + H+ → 1-alkyl 2-acylglycerol 3-phosphoethanolamine + CMP + H2O in the cytosol. Alkyl Acylglycerol Phosphoethanolamine Transferase, encoded by WP_001454599.1 or EC2871950_RS00390.
- S-Adenosyl-L-methionine + O-phosphonatoethanaminium(1-) ⇌ N-methylethanolaminium phosphate(1-) + S-Adenosyl-L-homocysteine + H+ in the cytosol. S-Adenosyl-L-Methionine:Ethanolamine-Phosphate N-Methyltransferase (EC 2.1.1.103), encoded by WP_000139041.1. KEGG R02037; MetaNetX MNXR105345.
- N-methylethanolaminium phosphate(1-) + CTP + H+ ⇌ CDP-N-methylethanolamine + Diphosphate in the cytosol. CTP:N-methylethanolamine-phosphate cytidylyltransferase, encoded by WP_000246135.1 or EC2871950_RS15435.